Diaphorobacter-nitroreducens (paromita98/RECONSTRUCTION-OF-GENOME-SCALE-METABOLIC-MODEL): PWY2
Organism: Diaphorobacter nitroreducens
4 reactions and 3 genes.

reaction | equation | compartment | EC | gene rule | PMID
hydrogen-peroxide:hydrogen-peroxide oxidoreductase | 2 H2O2 => 2 H2O + O2 | cytosol | 1.11.1.6, 1.11.1.21 | NZ_CP016278_1_1169166_1170584 or NZ_CP016278_1_95096_93135 | -
methanol:hydrogen-peroxide oxidoreductase | H2O2 + Methanol => 2 H2O + Formaldehyde | cytosol | 1.11.1.6, 1.11.1.21 | NZ_CP016278_1_1169166_1170584 or NZ_CP016278_1_95096_93135 | -
Hydorogen-peroxide:hydrogen-peroxide oxidoreductase | 3 O2 + 2 3-Hydroxyanthranilate => 3 H2O2 + Cinnavalininate | cytosol | 1.11.1.6 | NZ_CP016278_1_1169160_1170587 or NZ_CP016278_1_95096_93135 | -
Hydorogen-peroxide:hydrogen-peroxide oxidoreductase | 4 O2 + 2 3-Hydroxyanthranilate => 2 H+ + 2 H2O2 + 2 O2- + Cinnavalininate | cytosol | 1.11.1.6, 1.11.1.21 | NZ_CP016278_1_1169166_1170584 or NZ_CP016278_1_95096_93135 | -

Genes: NZ_CP016278_1_1169166_1170584, NZ_CP016278_1_95096_93135, NZ_CP016278_1_1169160_1170587